A KEGG organism pathway
Organism: Nicrophorus vespilloides (burying beetle) (Eukaryotes > Animals > Insects > Coleoptera) (part 6 of 9)
Genes are placed on KEGG's reference pathway by orthology. The organism may not use every step.

[Further reactions]
* Pyridoxine <=> Pyridoxine phosphate. Pyridoxine + Orthophosphate <=> Pyridoxine phosphate + H2O (R01911, EC 3.1.3.74). Catalysed by pyridoxal phosphate phosphatase PHOSPHO2: 108561852.
* Hydroxypyruvate <=> 2-Hydroxy-3-oxopropanoate (R01394, EC 5.3.1.22). Catalysed by hydroxypyruvate isomerase: Gip (108568759).
* Glycine <=> L-Threonine. L-Threonine <=> Glycine + Acetaldehyde (R00751, EC 4.1.2.48). Catalysed by threonine aldolase: 108556705.
* D-Aspartate <=> Oxaloacetate. D-Aspartate + H2O + Oxygen <=> Oxaloacetate + Ammonia + Hydrogen peroxide (R00359, EC 1.4.3.1). Catalysed by D-aspartate oxidase: Daao1 (108565959).
* Acetate <=> Acetyl adenylate. ATP + Acetate <=> Diphosphate + Acetyl adenylate (R00316, EC 6.2.1.1). Catalysed by acetyl-CoA synthetase: AcCoAS, 108569981.
* Acetyl adenylate <=> Acetyl-CoA. Acetyl adenylate + CoA <=> AMP + Acetyl-CoA (R00236, EC 6.2.1.1). Catalysed by acetyl-CoA synthetase: AcCoAS, 108569981.
* Acetaldehyde <=> Acetate. Acetaldehyde + NAD+ + H2O <=> Acetate + NADH + H+ (R00710, EC 1.2.1.3). Catalysed by aldehyde dehydrogenase (NAD+): 108566612, 108566979, 108569720; aldehyde dehydrogenase family 7 member A1: Aldh7A1.
* Acetyl phosphate <=> Acetate. Acetyl phosphate + H2O <=> Acetate + Orthophosphate (R00317, EC 3.6.1.7). Catalysed by acylphosphatase: 108565527, 108566422, 108567909.
* Pyruvate <=> Acetyl-CoA. Pyruvate + CoA + NAD+ <=> Acetyl-CoA + CO2 + NADH + H+ (R00209, EC 1.2.1.104). Catalysed by pyruvate dehydrogenase E1 component subunit alpha: 108557410, 108559710; pyruvate dehydrogenase E1 component subunit beta: Pdhb (108556999); dihydrolipoyl dehydrogenase: 108561058; pyruvate dehydrogenase E2 component (dihydrolipoyllysine-residue acetyltransferase): muc (108566285).
* Pyruvate <=> (S)-Lactate. (S)-Lactate + NAD+ <=> Pyruvate + NADH + H+ (R00703, EC 1.1.1.27). Catalysed by L-lactate dehydrogenase: 108565495, 108565503.
* Pyruvate <=> L-Cysteine. L-Cysteine + H2O <=> Hydrogen sulfide + Pyruvate + Ammonia (R00782, EC 4.4.1.1, 4.4.1.13). Catalysed by kynurenine---oxoglutarate transaminase / cysteine-S-conjugate beta-lyase / glutamine---phenylpyruvate transaminase: 108565563; cystathionine gamma-lyase: 108563921, 108563924.
* L-Cystine <=> Thiocysteine. L-Cystine + H2O <=> Pyruvate + Ammonia + Thiocysteine (R02408, EC 4.4.1.1, 4.4.1.13). Catalysed by kynurenine---oxoglutarate transaminase / cysteine-S-conjugate beta-lyase / glutamine---phenylpyruvate transaminase: 108565563; cystathionine gamma-lyase: 108563921, 108563924.
* L-Cysteate <=> 3-Sulfopyruvate. L-Cysteate + 2-Oxoglutarate <=> 3-Sulfopyruvate + L-Glutamate (R02433, EC 2.6.1.1). Catalysed by aspartate aminotransferase, cytoplasmic: Got1; aspartate aminotransferase, mitochondrial: Got2.
* 3-Sulfinylpyruvate <=> 3-Sulfino-L-alanine. 3-Sulfino-L-alanine + 2-Oxoglutarate <=> 3-Sulfinylpyruvate + L-Glutamate (R02619, EC 2.6.1.1). Catalysed by aspartate aminotransferase, cytoplasmic: Got1; aspartate aminotransferase, mitochondrial: Got2.
* 3-Sulfino-L-alanine <=> L-Cysteine. L-Cysteine + Oxygen <=> 3-Sulfino-L-alanine (R00893, EC 1.13.11.20). Catalysed by cysteine dioxygenase: 108567255.
* L-Cysteine + [Enzyme]-cysteine <=> [Enzyme]-S-sulfanylcysteine. [Enzyme]-cysteine + L-Cysteine <=> [Enzyme]-S-sulfanylcysteine + L-Alanine (R07460, EC 2.8.1.7). Catalysed by cysteine desulfurase: Nfs1 (108565838).
* 3-Sulfino-L-alanine <=> Hypotaurine. 3-Sulfino-L-alanine <=> Hypotaurine + CO2 (R02466, EC 4.1.1.15, 4.1.1.29). Catalysed by glutamate decarboxylase: 108569524; sulfinoalanine decarboxylase / aspartate 1-decarboxylase: 108557224, b, 108565547.
* Taurine <=> L-Cysteate. L-Cysteate <=> Taurine + CO2 (R01682, EC 4.1.1.15, 4.1.1.29). Catalysed by glutamate decarboxylase: 108569524; sulfinoalanine decarboxylase / aspartate 1-decarboxylase: 108557224, b, 108565547.
* Mercaptopyruvate <=> L-Cysteine. L-Cysteine + 2-Oxoglutarate <=> Mercaptopyruvate + Glutamate (R00896, EC 2.6.1.1). Catalysed by aspartate aminotransferase, cytoplasmic: Got1; aspartate aminotransferase, mitochondrial: Got2.
* Phosphoenolpyruvate <=> Pyruvate. Nucleoside triphosphate + Pyruvate <=> NDP + Phosphoenolpyruvate (R02320, EC 2.7.1.40). Catalysed by pyruvate kinase: 108560350, 108565923.
* 2-Oxoglutarate <=> Succinyl-CoA. 2-Oxoglutarate + CoA + NAD+ <=> Succinyl-CoA + CO2 + NADH + H+ (R08549, EC 1.2.1.105). Catalysed by 2-oxoglutarate dehydrogenase E1 component: Nc73EF; dihydrolipoyl dehydrogenase: 108561058; 2-oxoglutarate dehydrogenase E2 component (dihydrolipoamide succinyltransferase): 108563032.
* D-Glutamate <=> D-Glutamine. D-Glutamine + H2O <=> D-Glutamate + Ammonia (R01579, EC 3.5.1.2). Catalysed by glutaminase: 108557825.
* Desmosterol <=> Cholesterol. Cholesterol + NADP+ <=> Desmosterol + H+ + NADPH (R01457, EC 1.3.1.72). Catalysed by Delta24-sterol reductase: 108565317, 108567062.
* 7-Dehydrodesmosterol <=> 7-Dehydrocholesterol. 7-Dehydrodesmosterol + NADPH + H+ <=> 7-Dehydrocholesterol + NADP+ (R07507, EC 1.3.1.72). Catalysed by Delta24-sterol reductase: 108565317, 108567062.
* Lathosterol <=> 5alpha-Cholesta-7,24-dien-3beta-ol. Lathosterol + NADP+ <=> 5alpha-Cholesta-7,24-dien-3beta-ol + NADPH + H+ (R05703, EC 1.3.1.72). Catalysed by Delta24-sterol reductase: 108565317, 108567062.
* 2-Methylpropanoyl-CoA <=> 2-Methylprop-2-enoyl-CoA. 2-Methylpropanoyl-CoA + Acceptor <=> 2-Methylprop-2-enoyl-CoA + Reduced acceptor (R02661, EC 1.3.8.1, 1.3.8.5, 1.3.8.7). Catalysed by butyryl-CoA dehydrogenase: Arc42; acyl-CoA dehydrogenase: 108561483, Mcad; short-chain 2-methylacyl-CoA dehydrogenase: 108567387, 108567469.
* 2-Methylprop-2-enoyl-CoA <=> (S)-3-Hydroxyisobutyryl-CoA. 2-Methylprop-2-enoyl-CoA + H2O <=> (S)-3-Hydroxyisobutyryl-CoA (R04224, EC 4.2.1.17). Catalysed by enoyl-CoA hydratase: Echs1; enoyl-CoA hydratase / long-chain 3-hydroxyacyl-CoA dehydrogenase: Mtpalpha.
* (S)-3-Hydroxyisobutyryl-CoA <=> (S)-3-Hydroxyisobutyrate. (S)-3-Hydroxyisobutyryl-CoA + H2O <=> CoA + (S)-3-Hydroxyisobutyrate (R05064, EC 3.1.2.4). Catalysed by 3-hydroxyisobutyryl-CoA hydrolase: 108561023.
* (S)-3-Hydroxyisobutyrate <=> (S)-Methylmalonate semialdehyde. (S)-3-Hydroxyisobutyrate + NAD+ <=> (S)-Methylmalonate semialdehyde + NADH + H+ (R05066, EC 1.1.1.31). Catalysed by 3-hydroxyisobutyrate/3-hydroxypropionate dehydrogenase: 108562456.
* (S)-Methylmalonate semialdehyde <=> Propanoyl-CoA. (S)-Methylmalonate semialdehyde + CoA + NAD+ <=> Propanoyl-CoA + CO2 + NADH + H+ (R00935, EC 1.2.1.27). Catalysed by malonate-semialdehyde dehydrogenase (acetylating) / methylmalonate-semialdehyde dehydrogenase: 108567171.
* (S)-Methylmalonate semialdehyde <=> Methylmalonate. (S)-Methylmalonate semialdehyde + NAD+ + H2O <=> Methylmalonate + NADH + H+ (R03869, EC 1.2.1.3). Catalysed by aldehyde dehydrogenase (NAD+): 108566612, 108566979, 108569720; aldehyde dehydrogenase family 7 member A1: Aldh7A1.
* (S)-Methylmalonate semialdehyde <=> L-3-Aminoisobutanoate. L-3-Aminoisobutanoate + 2-Oxoglutarate <=> (S)-Methylmalonate semialdehyde + L-Glutamate (R04188, EC 2.6.1.22). Catalysed by 4-aminobutyrate aminotransferase / (S)-3-amino-2-methylpropionate transaminase: 108563044.
* 2-Methylpropanoyl-CoA <=> [Dihydrolipoyllysine-residue (2-methylpropanoyl)transferase] S-(2-methylpropanoyl)dihydrolipoyllysine. 2-Methylpropanoyl-CoA + Enzyme N6-(dihydrolipoyl)lysine <=> CoA + [Dihydrolipoyllysine-residue (2-methylpropanoyl)transferase] S-(2-methylpropanoyl)dihydrolipoyllysine (R02662, EC 2.3.1.168). Catalysed by 2-oxoisovalerate dehydrogenase E2 component (dihydrolipoyl transacylase): Dbct.
* (9Z,12Z,15Z)-Octadecatrienoic acid <=> Phosphatidylcholine. Phosphatidylcholine + H2O <=> 1-Acyl-sn-glycero-3-phosphocholine + (9Z,12Z,15Z)-Octadecatrienoic acid (R07859, EC 3.1.1.4). Catalysed by secretory phospholipase A2: 108564862, sPLA2A (108568355), 108568467, 108568805, 108568959; phospholipase B1, membrane-associated: 108560373; calcium-independent phospholipase A2: iPLA2-VIA (108560322).
* Phosphatidylcholine <=> Phosphatidate. Phosphatidylcholine + H2O <=> Phosphatidate + Choline (R01310, EC 3.1.4.4). Catalysed by phospholipase D1/2: 108565175; phospholipase D3/4: Pld3 (108567807).
* Phosphatidylcholine <=> Phosphatidylserine. Phosphatidylcholine + L-Serine <=> Phosphatidylserine + Choline (R07377). Catalysed by phosphatidylserine synthase 1: l(3)77CDf (108557721).
* Phenylpyruvate <=> 2-Hydroxyphenylacetate. Phenylpyruvate + Oxygen <=> 2-Hydroxyphenylacetate + CO2 (R01372, EC 1.13.11.27). Catalysed by 4-hydroxyphenylpyruvate dioxygenase: 108564730.
* 3-Fumarylpyruvate <=> Fumarate + Pyruvate. 3-Fumarylpyruvate + H2O <=> Fumarate + Pyruvate (R01085, EC 3.7.1.5). Catalysed by acylpyruvate hydrolase: 108565281.
* L-Phenylalanine <=> Phenethylamine. L-Phenylalanine <=> Phenethylamine + CO2 (R00699, EC 4.1.1.28). Catalysed by aromatic-L-amino-acid/L-tryptophan decarboxylase: 108562887, 108562888, 108562894.
* L-Phenylalanine <=> L-Tyrosine. Tetrahydrobiopterin + L-Phenylalanine + Oxygen <=> Dihydrobiopterin + L-Tyrosine + H2O (R01795, EC 1.14.16.1). Catalysed by phenylalanine-4-hydroxylase: 108565046.
* L-Tyrosine + 3,4-Dihydroxy-L-phenylalanine <=> Dopaquinone. 3,4-Dihydroxy-L-phenylalanine + L-Tyrosine + Oxygen <=> Dopaquinone + 3,4-Dihydroxy-L-phenylalanine + H2O (R02078, EC 1.14.18.1). Catalysed by tyrosinase: 108562172.
* Caffeate <=> Caffeoyl-CoA. ATP + Caffeate + CoA <=> AMP + Diphosphate + Caffeoyl-CoA (R01943, EC 6.2.1.12). Catalysed by 4-coumarate--CoA ligase: 108556410, 108556424, 108556739, 108557317, 108557338, 108562083, 108562084, 108562086, 108562088, 108562089, 108562091, 108562092, 108562093, 108562095, 108562379, 108562383, 108564011, 108565482, 108565483, 108565903, 108567187, 108567188, 108567189, 108567190, 108567191, 108567197, 108567200, 108567242, 108567243, 108567244, 108567249, 108567251, 108567252, 108569040, 108569042, 108569128, 108569130, 108569597, 108569635, 108569964, 108569973.
* Ferulate <=> Feruloyl-CoA. ATP + Ferulate + CoA <=> AMP + Diphosphate + Feruloyl-CoA (R02194, EC 6.2.1.12). Catalysed by 4-coumarate--CoA ligase: 108556410, 108556424, 108556739, 108557317, 108557338, 108562083, 108562084, 108562086, 108562088, 108562089, 108562091, 108562092, 108562093, 108562095, 108562379, 108562383, 108564011, 108565482, 108565483, 108565903, 108567187, 108567188, 108567189, 108567190, 108567191, 108567197, 108567200, 108567242, 108567243, 108567244, 108567249, 108567251, 108567252, 108569040, 108569042, 108569128, 108569130, 108569597, 108569635, 108569964, 108569973.
* Sinapate <=> Sinapoyl-CoA. ATP + Sinapate + CoA <=> AMP + Diphosphate + Sinapoyl-CoA (R02221, EC 6.2.1.12). Catalysed by 4-coumarate--CoA ligase: 108556410, 108556424, 108556739, 108557317, 108557338, 108562083, 108562084, 108562086, 108562088, 108562089, 108562091, 108562092, 108562093, 108562095, 108562379, 108562383, 108564011, 108565482, 108565483, 108565903, 108567187, 108567188, 108567189, 108567190, 108567191, 108567197, 108567200, 108567242, 108567243, 108567244, 108567249, 108567251, 108567252, 108569040, 108569042, 108569128, 108569130, 108569597, 108569635, 108569964, 108569973.
* 5-Hydroxyferulic acid <=> 5-Hydroxyferuloyl-CoA. 5-Hydroxyferulic acid + CoA + ATP <=> 5-Hydroxyferuloyl-CoA + AMP + Diphosphate (R06583, EC 6.2.1.12). Catalysed by 4-coumarate--CoA ligase: 108556410, 108556424, 108556739, 108557317, 108557338, 108562083, 108562084, 108562086, 108562088, 108562089, 108562091, 108562092, 108562093, 108562095, 108562379, 108562383, 108564011, 108565482, 108565483, 108565903, 108567187, 108567188, 108567189, 108567190, 108567191, 108567197, 108567200, 108567242, 108567243, 108567244, 108567249, 108567251, 108567252, 108569040, 108569042, 108569128, 108569130, 108569597, 108569635, 108569964, 108569973.
* 4-Coumaryl alcohol <=> p-Hydroxyphenyl lignin (R04007, EC 1.11.1.7). Catalysed by peroxidase: 108563578; peroxiredoxin 6: 108557731, 108557735.
* Coniferyl alcohol <=> Guaiacyl lignin (R02596, EC 1.11.1.7). Catalysed by peroxidase: 108563578; peroxiredoxin 6: 108557731, 108557735.
* Sinapyl alcohol <=> Syringyl lignin (R03919, EC 1.11.1.7). Catalysed by peroxidase: 108563578; peroxiredoxin 6: 108557731, 108557735.
* 2,3-Bisphospho-D-glycerate <=> 2-Phospho-D-glycerate. 2,3-Bisphospho-D-glycerate + H2O <=> 2-Phospho-D-glycerate + Orthophosphate (R09532, EC 3.1.3.80). Catalysed by multiple inositol-polyphosphate phosphatase / 2,3-bisphosphoglycerate 3-phosphatase: 108563490, Mipp2 (108568816).
* D-Ribulose 5-phosphate <=> D-Ribulose. ATP + D-Ribulose <=> ADP + D-Ribulose 5-phosphate (R01526, EC 2.7.1.47). Catalysed by D-ribulokinase: 108563230.
* GMP <=> GDP. GDP + H2O <=> GMP + Orthophosphate (R00328, EC 3.6.1.6). Catalysed by ectonucleoside triphosphate diphosphohydrolase 5/6: 108559357; soluble calcium-activated nucleotidase 1: 108569757.
* Guanosine 3'-diphosphate 5'-triphosphate <=> Guanosine 3',5'-bis(diphosphate). Guanosine 3'-diphosphate 5'-triphosphate + H2O <=> Guanosine 3',5'-bis(diphosphate) + Orthophosphate (R03409, EC 3.6.1.11). Catalysed by exopolyphosphatase: pn (108565753).
* Guanosine 3',5'-bis(diphosphate) <=> GDP. Guanosine 3',5'-bis(diphosphate) + H2O <=> GDP + Diphosphate (R00336, EC 3.1.7.2). Catalysed by guanosine-3',5'-bis(diphosphate) 3'-pyrophosphohydrolase: Mesh1 (108560355).
* GDP <=> GTP. GTP + Pyruvate <=> GDP + Phosphoenolpyruvate (R00430, EC 2.7.1.40). Catalysed by pyruvate kinase: 108560350, 108565923.
* GTP <=> 3',5'-Cyclic GMP. GTP <=> 3',5'-Cyclic GMP + Diphosphate (R00434, EC 4.6.1.1, 4.6.1.2). Catalysed by adenylate cyclase: 108566477; guanylate cyclase, other: 108559481, 108562745, 108562750, Gyc88E (108568107), Gyc32E (108568465); adenylate cyclase 1: 108566779; adenylate cyclase 2: Adcy2 (108567526); adenylate cyclase 3: 108559187; adenylate cyclase 5: 108568296; adenylate cyclase 8: Adcy8 (108558843); adenylate cyclase 9: Ac13E (108565010); adenylate cyclase 10: 108568470; guanylate cyclase soluble subunit alpha: Gycalpha99B (108562076); guanylate cyclase soluble subunit beta: 108561982; guanylate cyclase 2F: 108568708; atrial natriuretic peptide receptor 1: 108568486.
* 3',5'-Cyclic GMP <=> GMP. 3',5'-Cyclic GMP + H2O <=> GMP (R01234, EC 3.1.4.17, 3.1.4.35). Catalysed by dual 3',5'-cyclic-AMP and -GMP phosphodiesterase 11: 108567417; retinal rod rhodopsin-sensitive cGMP 3',5'-cyclic phosphodiesterase subunit delta: 108564138; high affinity cGMP-specific 3',5'-cyclic phosphodiesterase 9: 108564888; cGMP-specific 3',5'-cyclic phosphodiesterase, invertebrate: 108565120; cGMP-dependent 3',5'-cyclic phosphodiesterase: 108563508; cAMP and cAMP-inhibited cGMP 3',5'-cyclic phosphodiesterase 10: 108561502, 108569333.
* Xanthosine 5'-phosphate <=> Xanthosine. Xanthosine 5'-phosphate + H2O <=> Xanthosine + Orthophosphate (R02719, EC 3.1.3.5). Catalysed by 5'-nucleotidase: 108566336, Nt5b; 5'-nucleotidase: 108558140.
* Xanthosine <=> Xanthine. Xanthosine + Orthophosphate <=> Xanthine + alpha-D-Ribose 1-phosphate (R02297, EC 2.4.2.1). Catalysed by purine-nucleoside phosphorylase: 108562351.
* 1,7-Dimethylxanthine <=> 1,7-Dimethyluric acid. 1,7-Dimethylxanthine + Oxygen + H2O <=> 1,7-Dimethyluric acid + Hydrogen peroxide (R07977, EC 1.17.3.2). Catalysed by xanthine dehydrogenase/oxidase: ry, 108558270, 108564547.
* dGTP <=> dGMP. dGTP + H2O <=> dGMP + Diphosphate (R01855, EC 3.6.1.-). Catalysed by XTP/dITP diphosphohydrolase: 108565905.
* Deoxyguanosine <=> dGMP. ATP + Deoxyguanosine <=> ADP + dGMP (R01967, EC 2.7.1.145). Catalysed by deoxynucleoside kinase: 108559729, 108561321, 108567605.
* Deoxyguanosine <=> dGMP. dGMP + H2O <=> Deoxyguanosine + Orthophosphate (R01968, EC 3.1.3.5, 3.1.3.89). Catalysed by 5'-nucleotidase: 108566336, Nt5b; 5'-deoxynucleotidase: 108566002; 5'-nucleotidase: 108558140.
* Deoxyguanosine <=> Guanine. Deoxyguanosine + Orthophosphate <=> Guanine + 2-Deoxy-D-ribose 1-phosphate (R01969, EC 2.4.2.1). Catalysed by purine-nucleoside phosphorylase: 108562351.
* Dihydrofolate <=> Folate. Dihydrofolate + NAD+ <=> Folate + NADH + H+ (R02235, EC 1.5.1.3). Catalysed by dihydrofolate reductase: 108559666.
* Folate <=> Tetrahydrofolate. Tetrahydrofolate + 2 NAD+ <=> Folate + 2 NADH + 2 H+ (R00937, EC 1.5.1.3). Catalysed by dihydrofolate reductase: 108559666.
* Tetrahydrofolate <=> 10-Formyltetrahydrofolate. 10-Formyltetrahydrofolate + NADP+ + H2O <=> Tetrahydrofolate + CO2 + NADPH + H+ (R00941, EC 1.5.1.6). Catalysed by formyltetrahydrofolate dehydrogenase: 108569633.
* Folinic acid <=> 5,10-Methenyltetrahydrofolate. ATP + Folinic acid + H+ <=> ADP + Orthophosphate + 5,10-Methenyltetrahydrofolate (R02301, EC 6.3.3.2). Catalysed by 5-formyltetrahydrofolate cyclo-ligase: 108560595.
* Tetrahydrofolate <=> 10-Formyltetrahydrofolate. L-Methionyl-tRNA + 10-Formyltetrahydrofolate <=> Tetrahydrofolate + N-Formylmethionyl-tRNA (R03940, EC 2.1.2.9). Catalysed by methionyl-tRNA formyltransferase: 108565770.
* Tetrahydrofolate <=> 5,10-Methenyltetrahydrofolate. 5'-Phosphoribosylglycinamide + 5,10-Methenyltetrahydrofolate + H2O <=> 5'-Phosphoribosyl-N-formylglycinamide + Tetrahydrofolate (R04326, EC 2.1.2.2). Catalysed by phosphoribosylamine--glycine ligase / phosphoribosylglycinamide formyltransferase / phosphoribosylformylglycinamidine cyclo-ligase: Gart.
* Folate <=> Tetrahydrofolate. Tetrahydrofolate + 2 NADP+ <=> Folate + 2 NADPH + 2 H+ (R00940, EC 1.5.1.3). Catalysed by dihydrofolate reductase: 108559666.
* Dihydrofolate <=> Folate. Dihydrofolate + NADP+ <=> Folate + NADPH + H+ (R02236, EC 1.5.1.3). Catalysed by dihydrofolate reductase: 108559666.
* Methanethiol <=> Hydrogen sulfide. Methanethiol + Oxygen + H2O <=> Hydrogen sulfide + Formaldehyde + Hydrogen peroxide (R01851, EC 1.8.3.4). Catalysed by methanethiol oxidase: 108557176, 108557178, 108557179, 108562033, 108564105.
* AMP <=> Adenosine. ATP + Adenosine <=> ADP + AMP (R00185, EC 2.7.1.20). Catalysed by adenosine kinase: 108556556, Adk2 (108564287), 108568461.
* Adenosine <=> Adenine. Adenosine + Orthophosphate <=> Adenine + alpha-D-Ribose 1-phosphate (R01561, EC 2.4.2.1). Catalysed by purine-nucleoside phosphorylase: 108562351.
* AMP <=> Adenine. AMP + Diphosphate <=> Adenine + 5-Phospho-alpha-D-ribose 1-diphosphate (R00190, EC 2.4.2.7). Catalysed by adenine phosphoribosyltransferase: 108557557.
* P1,P4-Bis(5'-adenosyl)tetraphosphate <=> ATP. P1,P4-Bis(5'-adenosyl)tetraphosphate + H2O <=> ATP + AMP (R00184, EC 3.6.1.17). Catalysed by bis(5'-nucleosidyl)-tetraphosphatase: Apf (108565952).
* ATP <=> 3',5'-Cyclic AMP. ATP <=> 3',5'-Cyclic AMP + Diphosphate (R00089, EC 4.6.1.1). Catalysed by adenylate cyclase: 108566477; adenylate cyclase 1: 108566779; adenylate cyclase 2: Adcy2; adenylate cyclase 3: 108559187; adenylate cyclase 5: 108568296; adenylate cyclase 8: Adcy8; adenylate cyclase 9: Ac13E; adenylate cyclase 10: 108568470.
* 3',5'-Cyclic AMP <=> AMP. 3',5'-Cyclic AMP + H2O <=> AMP (R00191, EC 3.1.4.17, 3.1.4.53). Catalysed by cAMP-specific phosphodiesterase 4: 108557663, 108561508; dual 3',5'-cyclic-AMP and -GMP phosphodiesterase 11: 108567417; cGMP-dependent 3',5'-cyclic phosphodiesterase: 108563508; high affinity cAMP-specific and IBMX-insensitive 3',5'-cyclic phosphodiesterase 8: 108561676; cAMP and cAMP-inhibited cGMP 3',5'-cyclic phosphodiesterase 10: 108561502, 108569333.
* dATP <=> dADP. dATP + Pyruvate <=> dADP + Phosphoenolpyruvate (R01138, EC 2.7.1.40). Catalysed by pyruvate kinase: 108560350, 108565923.
* dADP <=> dAMP. ATP + dAMP <=> ADP + dADP (R01547, EC 2.7.4.3). Catalysed by adenylate kinase: Ak2, 108560673, 108562123, 108562124, 108562344, 108566318; adenylate kinase: Ak6.
* dAMP <=> Deoxyadenosine. dAMP + H2O <=> Deoxyadenosine + Orthophosphate (R02088, EC 3.1.3.5, 3.1.3.89). Catalysed by 5'-nucleotidase: 108566336, Nt5b; 5'-deoxynucleotidase: 108566002; 5'-nucleotidase: 108558140.
* Deoxyadenosine <=> Deoxyinosine. Deoxyadenosine + H2O <=> Deoxyinosine + Ammonia (R02556, EC 3.5.4.4). Catalysed by adenosine deaminase CECR1: 108568161, 108569736.
* Deoxyadenosine <=> Adenine. Deoxyadenosine + Orthophosphate <=> Adenine + 2-Deoxy-D-ribose 1-phosphate (R02557, EC 2.4.2.1). Catalysed by purine-nucleoside phosphorylase: 108562351.
* dAMP <=> Deoxyadenosine. ATP + Deoxyadenosine <=> ADP + dAMP (R02089, EC 2.7.1.145). Catalysed by deoxynucleoside kinase: 108559729, 108561321, 108567605.
* Sulfite <=> Sulfate. Sulfite + Oxygen + H2O <=> Sulfate + Hydrogen peroxide (R00533, EC 1.8.3.1). Catalysed by sulfite oxidase: shop (108565892).
* Hydrogen sulfide <=> S-Sulfanylglutathione. Hydrogen sulfide + Glutathione + Quinone <=> S-Sulfanylglutathione + Hydroquinone (R11929, EC 1.8.5.8). Catalysed by eukaryotic sulfide quinone oxidoreductase: Sqor (108557478).
* S-Sulfanylglutathione <=> Sulfite. S-Sulfanylglutathione + Oxygen + H2O <=> Glutathione + Sulfite (R08678, EC 1.13.11.18). Catalysed by sulfur dioxygenase: 108559405.
* Cob(I)yrinate a,c diamide <=> Adenosyl cobyrinate a,c diamide. Cob(I)yrinate a,c diamide + ATP <=> Adenosyl cobyrinate a,c diamide + Triphosphate (R05220, EC 2.5.1.17). Catalysed by cob(I)alamin adenosyltransferase: 108561119.
* 1-(5'-Phosphoribosyl)-5-amino-4-imidazolecarboxamide <=> 5-Amino-4-imidazolecarboxyamide. 1-(5'-Phosphoribosyl)-5-amino-4-imidazolecarboxamide + Diphosphate <=> 5-Amino-4-imidazolecarboxyamide + 5-Phospho-alpha-D-ribose 1-diphosphate (R04378, EC 2.4.2.7). Catalysed by adenine phosphoribosyltransferase: 108557557.
* Hypoxanthine <=> Deoxyinosine. Deoxyinosine + Orthophosphate <=> Hypoxanthine + 2-Deoxy-D-ribose 1-phosphate (R02748, EC 2.4.2.1). Catalysed by purine-nucleoside phosphorylase: 108562351.
* IMP <=> GMP. IMP + Ammonia + NADP+ <=> GMP + NADPH + H+ (R01134, EC 1.7.1.7). Catalysed by GMP reductase: 108558984.
* Dimethylallyl diphosphate <=> tRNA containing 6-isopentenyladenosine. Dimethylallyl diphosphate + tRNA adenine <=> Diphosphate + tRNA containing 6-isopentenyladenosine (R01122, EC 2.5.1.75). Catalysed by tRNA dimethylallyltransferase: 108561706.
* 3-Methyl-2-oxobutanoic acid <=> [Dihydrolipoyllysine-residue (2-methylpropanoyl)transferase] S-(2-methylpropanoyl)dihydrolipoyllysine. 3-Methyl-2-oxobutanoic acid + Enzyme N6-(lipoyl)lysine <=> [Dihydrolipoyllysine-residue (2-methylpropanoyl)transferase] S-(2-methylpropanoyl)dihydrolipoyllysine + CO2 (R01701, EC 1.2.4.4). Catalysed by 2-oxoisovalerate dehydrogenase E1 component subunit alpha: BckdhA; 2-oxoisovalerate dehydrogenase E1 component subunit beta: BckdhB.
* 2-Oxobutanoate <=> 2-(alpha-Hydroxypropyl)thiamine diphosphate. 2-Oxobutanoate + Thiamin diphosphate <=> 2-(alpha-Hydroxypropyl)thiamine diphosphate + CO2 (R10996, EC 1.2.4.4). Catalysed by 2-oxoisovalerate dehydrogenase E1 component subunit alpha: BckdhA; 2-oxoisovalerate dehydrogenase E1 component subunit beta: BckdhB.
* 2-(alpha-Hydroxypropyl)thiamine diphosphate <=> Enzyme N6-(S-propyldihydrolipoyl)lysine. 2-(alpha-Hydroxypropyl)thiamine diphosphate + Enzyme N6-(lipoyl)lysine <=> Enzyme N6-(S-propyldihydrolipoyl)lysine + Thiamin diphosphate (R10997, EC 1.2.4.4). Catalysed by 2-oxoisovalerate dehydrogenase E1 component subunit alpha: BckdhA; 2-oxoisovalerate dehydrogenase E1 component subunit beta: BckdhB.
* (S)-3-Methyl-2-oxopentanoic acid <=> [Dihydrolipoyllysine-residue (2-methylpropanoyl)transferase] S-(2-methylbutanoyl)dihydrolipoyllysine. (S)-3-Methyl-2-oxopentanoic acid + Enzyme N6-(lipoyl)lysine <=> [Dihydrolipoyllysine-residue (2-methylpropanoyl)transferase] S-(2-methylbutanoyl)dihydrolipoyllysine + CO2 (R04225, EC 1.2.4.4). Catalysed by 2-oxoisovalerate dehydrogenase E1 component subunit alpha: BckdhA; 2-oxoisovalerate dehydrogenase E1 component subunit beta: BckdhB.
* (S)-2-Methylbutanoyl-CoA <=> [Dihydrolipoyllysine-residue (2-methylpropanoyl)transferase] S-(2-methylbutanoyl)dihydrolipoyllysine. (S)-2-Methylbutanoyl-CoA + Enzyme N6-(dihydrolipoyl)lysine <=> CoA + [Dihydrolipoyllysine-residue (2-methylpropanoyl)transferase] S-(2-methylbutanoyl)dihydrolipoyllysine (R03174, EC 2.3.1.168). Catalysed by 2-oxoisovalerate dehydrogenase E2 component (dihydrolipoyl transacylase): Dbct.
* alpha-D-Glucose <=> D-Fructose (R00878, EC 5.3.1.5). Catalysed by xylose isomerase: 108565385.
* D-Fructose <=> D-Fructose 6-phosphate. ATP + D-Fructose <=> ADP + D-Fructose 6-phosphate (R00760, EC 2.7.1.1). Catalysed by hexokinase: 108565519.
* D-Fructose 1-phosphate <=> Glycerone phosphate. D-Fructose 1-phosphate <=> Glycerone phosphate + D-Glyceraldehyde (R02568, EC 4.1.2.13). Catalysed by fructose-bisphosphate aldolase, class I: 108568540.
* alpha-D-Glucose <=> beta-D-Glucose (R01602, EC 5.1.3.3). Catalysed by aldose 1-epimerase: 108556747.
* beta-D-Glucose <=> beta-D-Glucose 6-phosphate. ATP + beta-D-Glucose <=> ADP + beta-D-Glucose 6-phosphate (R01600, EC 2.7.1.1). Catalysed by hexokinase: 108565519.
* CMP <=> Cytidine. CMP + H2O <=> Cytidine + Orthophosphate (R00511, EC 3.1.3.5, 3.1.3.91). Catalysed by 5'-nucleotidase: 108566336, Nt5b; 5'-nucleotidase: 108558140; 7-methylguanosine nucleotidase: cN-IIIB (108566750).
* Cytidine <=> Uridine. Cytidine + H2O <=> Uridine + Ammonia (R01878, EC 3.5.4.5). Catalysed by cytidine deaminase: 108556311.
* Malonate <=> Malonyl-CoA. ATP + Malonate + CoA <=> AMP + Diphosphate + Malonyl-CoA (R12300, EC 6.2.1.76, 6.2.1.-). Catalysed by malonyl-CoA/methylmalonyl-CoA synthetase: Acsf3.
* Uracil <=> Pseudouridine 5'-phosphate. Uracil + D-Ribose 5-phosphate <=> Pseudouridine 5'-phosphate + H2O (R01055, EC 4.2.1.70). Catalysed by pseudouridylate synthase: 108569335; pseudouridylate synthase / pseudouridine kinase: 108558482.
* CMP <=> Cytidine. ATP + Cytidine <=> ADP + CMP (R00513, EC 2.7.1.48). Catalysed by uridine kinase: 108563206, l(2)k01209 (108565420).
* CMP <=> Cytidine. UTP + Cytidine <=> UDP + CMP (R00516). Catalysed by uridine kinase: 108563206, l(2)k01209.
* CMP <=> Cytidine. GTP + Cytidine <=> GDP + CMP (R00517, EC 2.7.1.48). Catalysed by uridine kinase: 108563206, l(2)k01209.
* CMP <=> Cytidine. dATP + Cytidine <=> dADP + CMP (R01548). Catalysed by uridine kinase: 108563206, l(2)k01209.
* CMP <=> Cytidine. dGTP + Cytidine <=> dGDP + CMP (R02091). Catalysed by uridine kinase: 108563206, l(2)k01209.
* CMP <=> Cytidine. dCTP + Cytidine <=> dCDP + CMP (R02371). Catalysed by uridine kinase: 108563206, l(2)k01209.
* CMP <=> Cytidine. dUTP + Cytidine <=> dUDP + CMP (R02372). Catalysed by uridine kinase: 108563206, l(2)k01209.
* CDP <=> CMP. ATP + CMP <=> ADP + CDP (R00512, EC 2.7.4.14). Catalysed by UMP-CMP kinase: Dak1; UMP-CMP kinase 2, mitochondrial: 108567284.
* dUDP <=> dUMP. ATP + dUMP <=> ADP + dUDP (R02098, EC 2.7.4.9). Catalysed by dTMP kinase: 108561407.
* dUMP <=> dCMP. dCMP + H2O <=> dUMP + Ammonia (R01663, EC 3.5.4.12). Catalysed by dCMP deaminase: 108568576, 108568580, 108568581.
* D-Proline <=> 1-Pyrroline-2-carboxylate. D-Proline + Oxygen <=> 1-Pyrroline-2-carboxylate + Hydrogen peroxide (R02894, EC 1.4.3.3). Catalysed by D-amino-acid oxidase: Daao2.
* L-Serine <=> L-Cysteine. L-Serine + Hydrogen sulfide <=> L-Cysteine + H2O (R00891, EC 4.2.1.22). Catalysed by cystathionine beta-synthase: 108557274.
* L-Serine <=> 5,10-Methylenetetrahydromethanopterin. L-Serine + 5,6,7,8-Tetrahydromethanopterin <=> 5,10-Methylenetetrahydromethanopterin + Glycine + H2O (R09099, EC 2.1.2.1). Catalysed by glycine hydroxymethyltransferase: Shmt.
* UDP-N-acetyl-alpha-D-glucosamine <=> Chitin. UDP-N-acetyl-alpha-D-glucosamine + Chitin <=> UDP + Chitin (R02335, EC 2.4.1.16). Catalysed by chitin synthase: kkv (108558345), 108562203.
* Chitin <=> N-Acetyl-D-glucosamine. Chitin + H2O <=> N-Acetyl-D-glucosamine + Chitin (R01206, EC 3.2.1.14). Catalysed by chitinase: 108557197, 108558477, Cht7 (108559295), Cht10 (108561221), Cht5 (108561385), 108564401, 108564506, 108565299, 108566139.
* Chitin <=> Chitobiose. Chitin + H2O <=> Chitobiose + Chitin (R02334, EC 3.2.1.14). Catalysed by chitinase: 108557197, 108558477, Cht7, Cht10, Cht5, 108564401, 108564506, 108565299, 108566139.
* Chitobiose <=> N-Acetyl-D-glucosamine. Chitobiose + H2O <=> 2 N-Acetyl-D-glucosamine (R00022, EC 3.2.1.52). Catalysed by hexosaminidase: 108559040, Hexo1, Hexo2.
* Uroporphyrinogen I <=> Coproporphyrinogen I. Uroporphyrinogen I <=> Coproporphyrinogen I + 4 CO2 (R04972, EC 4.1.1.37). Catalysed by uroporphyrinogen decarboxylase: 108567072.
* Heme <=> Cytochrome c. Cytochrome c <=> Apocytochrome c + Heme (R02480, EC 4.4.1.17). Catalysed by cytochrome c heme-lyase: Cchl (108564329).
* Heme <=> Heme O. Heme + H2O + trans,trans-Farnesyl diphosphate <=> Heme O + Diphosphate (R07411, EC 2.5.1.141). Catalysed by heme o synthase: Cox10 (108557372).
* Heme O <=> Heme A. Heme O + H2O + 2 Acceptor <=> Heme A + 2 Reduced acceptor (R07412, EC 1.17.99.9). Catalysed by heme a synthase: 108566703.
* L-Proline <=> Hydroxyproline. L-Proline + 2-Oxoglutarate + Oxygen <=> Hydroxyproline + Succinate + CO2 (R01252, EC 1.14.11.2). Catalysed by prolyl 4-hydroxylase: PH4alphaEFB (108560083).
* Hydroxyproline <=> L-1-Pyrroline-3-hydroxy-5-carboxylate. Hydroxyproline + NAD+ <=> L-1-Pyrroline-3-hydroxy-5-carboxylate + NADH + H+ (R03291, EC 1.5.1.2). Catalysed by pyrroline-5-carboxylate reductase: 108557116, 108557194, 108559885, 108559889, P5cr-2.
* Hydroxyproline <=> L-1-Pyrroline-3-hydroxy-5-carboxylate. Hydroxyproline + NADP+ <=> L-1-Pyrroline-3-hydroxy-5-carboxylate + NADPH + H+ (R03293, EC 1.5.1.2). Catalysed by pyrroline-5-carboxylate reductase: 108557116, 108557194, 108559885, 108559889, P5cr-2.
* alpha-D-Ribose 1-phosphate <=> D-Ribose 5-phosphate (R01057, EC 5.4.2.2, 5.4.2.7). Catalysed by phosphoglucomutase: Pgm1; phosphoglucomutase / phosphopentomutase: 108566414.
* UMP <=> Uridine. UMP + H2O <=> Uridine + Orthophosphate (R00963, EC 3.1.3.5). Catalysed by 5'-nucleotidase: 108566336, Nt5b; 5'-nucleotidase: 108558140.
* UMP <=> Uridine. UTP + Uridine <=> UDP + UMP (R00967). Catalysed by uridine kinase: 108563206, l(2)k01209.
* UMP <=> Uridine. GTP + Uridine <=> GDP + UMP (R00968, EC 2.7.1.48). Catalysed by uridine kinase: 108563206, l(2)k01209.
* UMP <=> Uridine. ITP + Uridine <=> IDP + UMP (R00970). Catalysed by uridine kinase: 108563206, l(2)k01209.
* UMP <=> Uridine. dGTP + Uridine <=> dGDP + UMP (R01880). Catalysed by uridine kinase: 108563206, l(2)k01209.
* UMP <=> Uridine. dTTP + Uridine <=> dTDP + UMP (R02097). Catalysed by uridine kinase: 108563206, l(2)k01209.
* UMP <=> Uridine. dCTP + Uridine <=> dCDP + UMP (R02327). Catalysed by uridine kinase: 108563206, l(2)k01209.

The pathway described above: Metabolic pathways - Nicrophorus vespilloides (burying beetle)
KEGG pathway nvl01100
